One subsystem of Lactobacillus fermentum strain NCC2970 (Tjmoutinho/Lactobacillus), a genome-scale metabolic model of Limosilactobacillus fermentum: 3 reactions and 4 genes.
The model file names no subsystems; reactions are grouped by the subsystem or pathway that their identifiers have in BiGG, VMH, KEGG or MetaCyc, so a group may be only a fragment of its pathway.

1. D-arabino-hex-3-ulose-6-phosphate isomerase, EC 5.3.1.27
   D-arabino-6-Phospho-hex-3-ulose <=> D-fructose-6-phosphate  (cytosol)
   Genes: 1613__SBML_DOTpSBML_DOT__peg_._1349

2. ATP:D-fructose-6-phosphate 1-phosphotransferase, EC 2.7.1.11
   ATP + D-fructose-6-phosphate <=> ADP + H+ + D-fructose-1,6-bisphosphate  (cytosol)
   Genes: 1613__SBML_DOTpSBML_DOT__peg_._379 or 1613__SBML_DOTpSBML_DOT__peg_._586

3. D-Fructose-1,6-bisphosphate 1-phosphohydrolase, EC 3.1.3.11
   H2O + D-fructose-1,6-bisphosphate => Phosphate + D-fructose-6-phosphate  (cytosol)
   Genes: 1613__SBML_DOTpSBML_DOT__peg_._1688

Genes: 1613__SBML_DOTpSBML_DOT__peg_._379, 1613__SBML_DOTpSBML_DOT__peg_._586, 1613__SBML_DOTpSBML_DOT__peg_._1688, 1613__SBML_DOTpSBML_DOT__peg_._1349

Subsystem: Methane metabolism